One subsystem of Lactobacillus fructivorans KCTC 3543 (Tjmoutinho/Lactobacillus), a genome-scale metabolic model of Fructilactobacillus fructivorans: 5 reactions and 5 genes.
The model file names no subsystems; reactions are grouped by the subsystem or pathway that their identifiers have in BiGG, VMH, KEGG or MetaCyc, so a group may be only a fragment of its pathway.

1. ATP:4-amino-5-hydroxymethyl-2-methylpyrimidine 5-phosphotransferase, EC 2.7.1.49
   ATP + Toxopyrimidine <=> ADP + H+ + 4-Amino-5-phosphomethyl-2-methylpyrimidine  (cytosol)
   Genes: 941770_._3_._peg_._1003 or 941770_._3_._peg_._1042

2. ATP:4-amino-2-methyl-5-phosphomethylpyrimidine phosphotransferase, EC 2.7.4.7
   ATP + H+ + 4-Amino-5-phosphomethyl-2-methylpyrimidine <=> ADP + 4-Amino-2-methyl-5-diphosphomethylpyrimidine  (cytosol)
   Genes: 941770_._3_._peg_._1003 or 941770_._3_._peg_._1042

3. 2-methyl-4-amino-5-hydroxymethylpyrimidine-diphosphate:4-methyl-5-(2-phosphoethyl)-thiazole 2-methyl-4-aminopyridine-5-methenyltransferase, EC 2.5.1.3
   4-Methyl-5--2-phosphoethyl-thiazole + 4-Amino-2-methyl-5-diphosphomethylpyrimidine <=> PPi + Thiamine phosphate  (cytosol)
   Genes: 941770_._3_._peg_._1043

4. ATP:thiamin-phosphate phosphotransferase, EC 2.7.4.16
   ATP + H+ + Thiamine phosphate <=> ADP + TPP  (cytosol)
   Genes: 941770_._3_._peg_._231

5. ATP:thiamine diphosphotransferase, EC 2.7.6.2
   ATP + Thiamin <=> AMP + TPP + H+  (cytosol)
   Genes: 941770_._3_._peg_._253

Genes: 941770_._3_._peg_._1043, 941770_._3_._peg_._1003, 941770_._3_._peg_._1042, 941770_._3_._peg_._253, 941770_._3_._peg_._231

Subsystem: Thiamine metabolism